Organism: Saccharomyces cerevisiae S288C
Source: YMDB

Proteins:
Diacylglycerol O-acyltransferase 1 (DGA1, YOR245C, Q08650); Probable 1-acyl-sn-glycerol-3-phosphate acyltransferase (SLC1, YDL052C, P33333); Glycerol-3-phosphate O-acyltransferase 1 (GPT1, YBL011W, P32784); Glycerol-3-phosphate O-acyltransferase 2 (GPT2, YKR067W, P36148); Lysophospholipid acyltransferase (ALE1, YOR175C, Q08548); CTP-dependent diacylglycerol kinase 1 (DGK1, YOR311C, Q12382); Sterol esterase TGL1 (TGL1, YKL140W, P34163); Lipase 2 (TGL2, YDR058C, P54857); Lipase 3 (TGL3, YMR313C, P40308); Lipase 5 (TGL5, YOR081C, Q12043); Lipase 4 (TGL4, YKR089C, P36165); Monoglyceride lipase (YJU3, YKL094W, P28321); Phosphatidic acid phosphohydrolase 1 (PAH1, YMR165C, P32567); Lysophosphatidic acid:oleoyl-CoA acyltransferase 1 (LOA1, YPR139C, Q06508)

Metabolites:
Coenzyme A; CDP; Palmitic acid; Glycerol 3-phosphate; Cytidine triphosphate; Glycerol; cerotic acid; hydron; water; phosphate; PA(16:0/16:1(9Z)); DG(10:0/20:0/0:0); LPA(10:0/0:0); MG(10:0/0:0/0:0); PA(10:0/20:0); TG(10:0/10:0/20:0)

Reactions of these enzymes among the pathway's metabolites:
1. DG(10:0/20:0/0:0) + Cytidine triphosphate => PA(10:0/20:0) + Hydrogen Ion + CDP; enzyme: CTP-dependent diacylglycerol kinase 1 (DGK1)
2. PA(10:0/20:0) + Water => DG(10:0/20:0/0:0) + Phosphate; enzyme: Phosphatidic acid phosphohydrolase 1 (PAH1)
3. DG(10:0/20:0/0:0) + water => hydron + Palmitic acid + MG(10:0/0:0/0:0); enzyme: Lipase 3 (TGL3)
4. MG(10:0/0:0/0:0) + water => Palmitic acid + hydron + Glycerol; enzyme: Monoglyceride lipase (YJU3)

Pathway: Triacylglycerol metabolism TG(10:0/10:0/20:0) (PW007592)